A KEGG organism pathway
Organism: Photorhabdus laumondii subsp. laumondii DSPV002N (Prokaryotes > Bacteria > Enterobacteria > Photorhabdus)
The steps and any description are KEGG's general ones. This genome's genes are matched to them by orthology.
Only part of this genome's gene assignments is listed here. (part 1 of 3)

[Reaction sequence 1]
1. L-Glutamate <=> L-Glutamyl-tRNA(Glu). tRNA(Glu) + L-Glutamate + ATP <=> L-Glutamyl-tRNA(Glu) + Diphosphate + AMP (R05578, EC 6.1.1.17). Catalysed by glutamyl-tRNA synthetase: gltX (A4R40_07010).
2. L-Glutamyl-tRNA(Glu) <=> (S)-4-Amino-5-oxopentanoate. L-Glutamyl-tRNA(Glu) + NADPH + H+ <=> (S)-4-Amino-5-oxopentanoate + tRNA(Glu) + NADP+ (R04109, EC 1.2.1.70). Catalysed by glutamyl-tRNA reductase: hemA (A4R40_10370).
3. (S)-4-Amino-5-oxopentanoate <=> 5-Aminolevulinate. 5-Aminolevulinate <=> (S)-4-Amino-5-oxopentanoate (R02272, EC 5.4.3.8). Catalysed by glutamate-1-semialdehyde 2,1-aminomutase: A4R40_04505.
4. 5-Aminolevulinate <=> Porphobilinogen. 2 5-Aminolevulinate <=> Porphobilinogen + 2 H2O (R00036, EC 4.2.1.24). Catalysed by porphobilinogen synthase: A4R40_21865.
5. Porphobilinogen <=> Hydroxymethylbilane. 4 Porphobilinogen + H2O <=> Hydroxymethylbilane + 4 Ammonia (R00084, EC 2.5.1.61). Catalysed by hydroxymethylbilane synthase: hemC (A4R40_23015).
6. Hydroxymethylbilane <=> Uroporphyrinogen III. Hydroxymethylbilane <=> Uroporphyrinogen III + H2O (R03165, EC 4.2.1.75). Catalysed by uroporphyrinogen-III synthase: A4R40_23020.
7. Uroporphyrinogen III <=> Coproporphyrinogen III. Uroporphyrinogen III <=> Coproporphyrinogen III + 4 CO2 (R03197, EC 4.1.1.37). Catalysed by uroporphyrinogen decarboxylase: hemE (A4R40_02400).
8. Coproporphyrinogen III <=> Protoporphyrinogen IX. Coproporphyrinogen III + Oxygen <=> Protoporphyrinogen IX + 2 CO2 + 2 H2O (R03220, EC 1.3.3.3). Catalysed by coproporphyrinogen III oxidase: A4R40_06910. Alternatively: Coproporphyrinogen III + 2 S-Adenosyl-L-methionine <=> Protoporphyrinogen IX + 2 CO2 + 2 L-Methionine + 2 5'-Deoxyadenosine (R06895, EC 1.3.98.3). Catalysed by oxygen-independent coproporphyrinogen III oxidase: A4R40_01125.
9. Protoporphyrinogen IX <=> Protoporphyrin. Protoporphyrinogen IX + 3 Quinone <=> Protoporphyrin + 3 Hydroquinone (R09489, EC 1.3.5.3). Catalysed by menaquinone-dependent protoporphyrinogen oxidase: A4R40_21815.
10. Protoporphyrin <=> Heme. Protoporphyrin + Fe2+ <=> Heme + 2 H+ (R00310, EC 4.98.1.1). Catalysed by protoporphyrin/coproporphyrin ferrochelatase: A4R40_19075.

[Reaction sequence 2]
1. Pyruvate <=> (S)-2-Acetolactate. (S)-2-Acetolactate + CO2 <=> 2 Pyruvate (R00226, EC 2.2.1.6). Catalysed by acetolactate synthase I/II/III large subunit: A4R40_18205, A4R40_23240; acetolactate synthase I/III small subunit: ilvH (A4R40_18200); acetolactate synthase II small subunit: ilvM (A4R40_23235).
2. (S)-2-Acetolactate <=> 3-Hydroxy-3-methyl-2-oxobutanoic acid (R05071, EC 1.1.1.86). Catalysed by ketol-acid reductoisomerase: A4R40_23155.
3. 3-Hydroxy-3-methyl-2-oxobutanoic acid <=> (R)-2,3-Dihydroxy-3-methylbutanoate. (R)-2,3-Dihydroxy-3-methylbutanoate + NADP+ <=> 3-Hydroxy-3-methyl-2-oxobutanoic acid + NADPH + H+ (R04440, EC 1.1.1.86). Catalysed by ketol-acid reductoisomerase: A4R40_23155.
  Alternative to steps 2-3: (S)-2-Acetolactate => (R)-2,3-Dihydroxy-3-methylbutanoate. (R)-2,3-Dihydroxy-3-methylbutanoate + NADP+ <=> (S)-2-Acetolactate + NADPH + H+ (R04439, EC 1.1.1.86). Catalysed by ketol-acid reductoisomerase: A4R40_23155.
4. (R)-2,3-Dihydroxy-3-methylbutanoate <=> 3-Methyl-2-oxobutanoic acid. (R)-2,3-Dihydroxy-3-methylbutanoate <=> 3-Methyl-2-oxobutanoic acid + H2O (R04441, EC 4.2.1.9). Catalysed by dihydroxy-acid dehydratase: A4R40_23225.
5. 3-Methyl-2-oxobutanoic acid <=> L-Valine. L-Valine + 2-Oxoglutarate <=> 3-Methyl-2-oxobutanoic acid + L-Glutamate (R01214, EC 2.6.1.42). Catalysed by branched-chain amino acid aminotransferase: A4R40_07235, A4R40_15195, A4R40_23230.
6. New starting compound: 2-Oxobutanoate <=> (S)-2-Aceto-2-hydroxybutanoate. Pyruvate + 2-Oxobutanoate <=> (S)-2-Aceto-2-hydroxybutanoate + CO2 (R08648, EC 2.2.1.6). Catalysed by acetolactate synthase I/II/III large subunit: A4R40_18205, A4R40_23240; acetolactate synthase I/III small subunit: ilvH; acetolactate synthase II small subunit: ilvM.
7. (S)-2-Aceto-2-hydroxybutanoate <=> (R)-3-Hydroxy-3-methyl-2-oxopentanoate (R05069, EC 1.1.1.86). Catalysed by ketol-acid reductoisomerase: A4R40_23155.
8. (R)-3-Hydroxy-3-methyl-2-oxopentanoate <=> (R)-2,3-Dihydroxy-3-methylpentanoate. (R)-2,3-Dihydroxy-3-methylpentanoate + NADP+ <=> (R)-3-Hydroxy-3-methyl-2-oxopentanoate + NADPH + H+ (R05068, EC 1.1.1.86). Catalysed by ketol-acid reductoisomerase: A4R40_23155.
9. (R)-2,3-Dihydroxy-3-methylpentanoate <=> (S)-3-Methyl-2-oxopentanoic acid. (R)-2,3-Dihydroxy-3-methylpentanoate <=> (S)-3-Methyl-2-oxopentanoic acid + H2O (R05070, EC 4.2.1.9). Catalysed by dihydroxy-acid dehydratase: A4R40_23225.
10. (S)-3-Methyl-2-oxopentanoic acid <=> L-Isoleucine. L-Isoleucine + 2-Oxoglutarate <=> (S)-3-Methyl-2-oxopentanoic acid + L-Glutamate (R02199, EC 2.6.1.42). Catalysed by branched-chain amino acid aminotransferase: A4R40_07235, A4R40_15195, A4R40_23230.

[Reaction sequence 3]
1. GTP <=> 2,5-Diamino-6-(5-phospho-D-ribosylamino)pyrimidin-4(3H)-one. GTP + 4 H2O <=> Formate + 2,5-Diamino-6-(5-phospho-D-ribosylamino)pyrimidin-4(3H)-one + 2 Orthophosphate (R00425, EC 3.5.4.25). Catalysed by GTP cyclohydrolase II: ribA (A4R40_12110), A4R40_12320.
2. 2,5-Diamino-6-(5-phospho-D-ribosylamino)pyrimidin-4(3H)-one <=> 5-Amino-6-(5'-phosphoribosylamino)uracil. 2,5-Diamino-6-(5-phospho-D-ribosylamino)pyrimidin-4(3H)-one + H2O <=> 5-Amino-6-(5'-phosphoribosylamino)uracil + Ammonia (R03459, EC 3.5.4.26). Catalysed by diaminohydroxyphosphoribosylaminopyrimidine deaminase / 5-amino-6-(5-phosphoribosylamino)uracil reductase: ribD (A4R40_19385).
3. 5-Amino-6-(5'-phosphoribosylamino)uracil <=> 5-Amino-6-(5'-phospho-D-ribitylamino)uracil. 5-Amino-6-(5'-phospho-D-ribitylamino)uracil + NADP+ <=> 5-Amino-6-(5'-phosphoribosylamino)uracil + NADPH + H+ (R03458, EC 1.1.1.193). Catalysed by diaminohydroxyphosphoribosylaminopyrimidine deaminase / 5-amino-6-(5-phosphoribosylamino)uracil reductase: ribD.
4. 5-Amino-6-(5'-phospho-D-ribitylamino)uracil <=> 5-Amino-6-(1-D-ribitylamino)uracil. 5-Amino-6-(5'-phospho-D-ribitylamino)uracil + H2O <=> 5-Amino-6-(1-D-ribitylamino)uracil + Orthophosphate (R07280, EC 3.1.3.104). Catalysed by FMN hydrolase / 5-amino-6-(5-phospho-D-ribitylamino)uracil phosphatase: A4R40_22980.
5. New starting compound: D-Ribulose 5-phosphate <=> L-3,4-Dihydroxybutan-2-one 4-phosphate. D-Ribulose 5-phosphate <=> L-3,4-Dihydroxybutan-2-one 4-phosphate + Formate (R07281, EC 4.1.99.12). Catalysed by 3,4-dihydroxy 2-butanone 4-phosphate synthase: ribB (A4R40_19700).
6. 5-Amino-6-(1-D-ribitylamino)uracil + L-3,4-Dihydroxybutan-2-one 4-phosphate <=> 6,7-Dimethyl-8-(D-ribityl)lumazine. 5-Amino-6-(1-D-ribitylamino)uracil + L-3,4-Dihydroxybutan-2-one 4-phosphate <=> 6,7-Dimethyl-8-(D-ribityl)lumazine + 2 H2O + Orthophosphate (R04457, EC 2.5.1.78). Catalysed by 6,7-dimethyl-8-ribityllumazine synthase: ribH (A4R40_19380).
7. 6,7-Dimethyl-8-(D-ribityl)lumazine <=> Riboflavin. 2 6,7-Dimethyl-8-(D-ribityl)lumazine <=> Riboflavin + 5-Amino-6-(1-D-ribitylamino)uracil (R00066, EC 2.5.1.9). Catalysed by riboflavin synthase: A4R40_12975.
8. Riboflavin <=> FMN. ATP + Riboflavin <=> ADP + FMN (R00549, EC 2.7.1.26). Catalysed by riboflavin kinase / FMN adenylyltransferase: A4R40_02930.
9. FMN <=> FAD. ATP + FMN <=> Diphosphate + FAD (R00161, EC 2.7.7.2). Catalysed by riboflavin kinase / FMN adenylyltransferase: A4R40_02930.

[Reaction sequence 4]
1. Chorismate <=> Isochorismate (R01717, EC 5.4.4.2). Catalysed by menaquinone-specific isochorismate synthase: A4R40_15365.
2. Isochorismate <=> 2-Succinyl-5-enolpyruvyl-6-hydroxy-3-cyclohexene-1-carboxylate. Isochorismate + 2-Oxoglutarate <=> 2-Succinyl-5-enolpyruvyl-6-hydroxy-3-cyclohexene-1-carboxylate + CO2 (R08165, EC 2.2.1.9). Catalysed by 2-succinyl-5-enolpyruvyl-6-hydroxy-3-cyclohexene-1-carboxylate synthase: A4R40_15360.
3. 2-Succinyl-5-enolpyruvyl-6-hydroxy-3-cyclohexene-1-carboxylate <=> (1R,6R)-6-Hydroxy-2-succinylcyclohexa-2,4-diene-1-carboxylate. 2-Succinyl-5-enolpyruvyl-6-hydroxy-3-cyclohexene-1-carboxylate <=> (1R,6R)-6-Hydroxy-2-succinylcyclohexa-2,4-diene-1-carboxylate + Pyruvate (R08166, EC 4.2.99.20). Catalysed by 2-succinyl-6-hydroxy-2,4-cyclohexadiene-1-carboxylate synthase: A4R40_15355.
4. (1R,6R)-6-Hydroxy-2-succinylcyclohexa-2,4-diene-1-carboxylate <=> 2-Succinylbenzoate. 2-Succinylbenzoate + H2O <=> (1R,6R)-6-Hydroxy-2-succinylcyclohexa-2,4-diene-1-carboxylate (R04031, EC 4.2.1.113). Catalysed by o-succinylbenzoate synthase: A4R40_15345.
5. 2-Succinylbenzoate <=> 2-Succinylbenzoyl-CoA. ATP + 2-Succinylbenzoate + CoA <=> AMP + Diphosphate + 2-Succinylbenzoyl-CoA (R04030, EC 6.2.1.26). Catalysed by o-succinylbenzoate---CoA ligase: A4R40_15340.
6. 2-Succinylbenzoyl-CoA <=> 1,4-Dihydroxy-2-naphthoyl-CoA. 2-Succinylbenzoyl-CoA <=> 1,4-Dihydroxy-2-naphthoyl-CoA + H2O (R07263, EC 4.1.3.36). Catalysed by naphthoate synthase: A4R40_15350.
7. 1,4-Dihydroxy-2-naphthoyl-CoA <=> 1,4-Dihydroxy-2-naphthoate. 1,4-Dihydroxy-2-naphthoyl-CoA + H2O <=> 1,4-Dihydroxy-2-naphthoate + CoA (R07262, EC 3.1.2.28). Catalysed by 1,4-dihydroxy-2-naphthoyl-CoA hydrolase: A4R40_13065.
8. 1,4-Dihydroxy-2-naphthoate + all-trans-Polyprenyl diphosphate <=> Demethylmenaquinol. all-trans-Polyprenyl diphosphate + 1,4-Dihydroxy-2-naphthoate <=> Demethylmenaquinol + Diphosphate + CO2 (R10757, EC 2.5.1.74). Catalysed by 1,4-dihydroxy-2-naphthoate polyprenyltransferase: A4R40_23710.
9. Demethylmenaquinol <=> Menaquinol. Demethylmenaquinol + S-Adenosyl-L-methionine <=> Menaquinol + S-Adenosyl-L-homocysteine (R09736, EC 2.1.1.163). Catalysed by demethylmenaquinone methyltransferase / 2-methoxy-6-polyprenyl-1,4-benzoquinol methylase: ubiE (A4R40_21895).

[Reaction sequence 5]
1. D-Glyceraldehyde 3-phosphate + Pyruvate <=> 1-Deoxy-D-xylulose 5-phosphate. Pyruvate + D-Glyceraldehyde 3-phosphate <=> 1-Deoxy-D-xylulose 5-phosphate + CO2 (R05636, EC 2.2.1.7). Catalysed by 1-deoxy-D-xylulose-5-phosphate synthase: A4R40_19330.
2. 1-Deoxy-D-xylulose 5-phosphate <=> 2-C-Methyl-D-erythritol 4-phosphate. 2-C-Methyl-D-erythritol 4-phosphate + NADP+ <=> 1-Deoxy-D-xylulose 5-phosphate + NADPH + H+ (R05688, EC 1.1.1.267). Catalysed by 1-deoxy-D-xylulose-5-phosphate reductoisomerase: A4R40_03350.
3. 2-C-Methyl-D-erythritol 4-phosphate <=> 4-(Cytidine 5'-diphospho)-2-C-methyl-D-erythritol. 2-C-Methyl-D-erythritol 4-phosphate + CTP <=> 4-(Cytidine 5'-diphospho)-2-C-methyl-D-erythritol + Diphosphate (R05633, EC 2.7.7.60). Catalysed by 2-C-methyl-D-erythritol 4-phosphate cytidylyltransferase: A4R40_03565.
4. 4-(Cytidine 5'-diphospho)-2-C-methyl-D-erythritol <=> 2-Phospho-4-(cytidine 5'-diphospho)-2-C-methyl-D-erythritol. 4-(Cytidine 5'-diphospho)-2-C-methyl-D-erythritol + ATP <=> 2-Phospho-4-(cytidine 5'-diphospho)-2-C-methyl-D-erythritol + ADP (R05634, EC 2.7.1.148). Catalysed by 4-diphosphocytidyl-2-C-methyl-D-erythritol kinase: A4R40_10360.
5. 2-Phospho-4-(cytidine 5'-diphospho)-2-C-methyl-D-erythritol <=> 2-C-Methyl-D-erythritol 2,4-cyclodiphosphate. 2-Phospho-4-(cytidine 5'-diphospho)-2-C-methyl-D-erythritol <=> 2-C-Methyl-D-erythritol 2,4-cyclodiphosphate + CMP (R05637, EC 4.6.1.12). Catalysed by 2-C-methyl-D-erythritol 2,4-cyclodiphosphate synthase: ispF (A4R40_03570).
6. 2-C-Methyl-D-erythritol 2,4-cyclodiphosphate <=> 1-Hydroxy-2-methyl-2-butenyl 4-diphosphate. 2-C-Methyl-D-erythritol 2,4-cyclodiphosphate + 2 Reduced ferredoxin <=> 1-Hydroxy-2-methyl-2-butenyl 4-diphosphate + H2O + 2 Oxidized ferredoxin (R08689, EC 1.17.7.1). Catalysed by (E)-4-hydroxy-3-methylbut-2-enyl-diphosphate synthase: A4R40_06875. Alternatively: 1-Hydroxy-2-methyl-2-butenyl 4-diphosphate + H2O + Oxidized flavodoxin <=> 2-C-Methyl-D-erythritol 2,4-cyclodiphosphate + Reduced flavodoxin (R10859, EC 1.17.7.3). Catalysed by (E)-4-hydroxy-3-methylbut-2-enyl-diphosphate synthase: A4R40_06875.
7. 1-Hydroxy-2-methyl-2-butenyl 4-diphosphate <=> Isopentenyl diphosphate. 1-Hydroxy-2-methyl-2-butenyl 4-diphosphate + 2 Reduced ferredoxin + 2 H+ <=> Isopentenyl diphosphate + 2 Oxidized ferredoxin + H2O (R05884, EC 1.17.7.4). Catalysed by 4-hydroxy-3-methylbut-2-en-1-yl diphosphate reductase: ispH (A4R40_02950).
8. Isopentenyl diphosphate <=> Dimethylallyl diphosphate (R01123, EC 5.3.3.2). Catalysed by isopentenyl-diphosphate Delta-isomerase: A4R40_16780, A4R40_19815.

[Reaction sequence 6 (genes listed for only part of it)]
1. Chorismate <=> 4-Hydroxybenzoate. 4-Hydroxybenzoate + Pyruvate <=> Chorismate (R01302, EC 4.1.3.40). Catalysed by chorismate lyase: A4R40_21690.
2. 4-Hydroxybenzoate + all-trans-Polyprenyl diphosphate <=> 4-Hydroxy-3-polyprenylbenzoate. all-trans-Polyprenyl diphosphate + 4-Hydroxybenzoate <=> 4-Hydroxy-3-polyprenylbenzoate + Diphosphate (R05000, EC 2.5.1.39). Catalysed by 4-hydroxybenzoate polyprenyltransferase: ubiA (A4R40_21685).
3. 4-Hydroxy-3-polyprenylbenzoate <=> 2-Polyprenylphenol. 2-Polyprenylphenol + CO2 <=> 4-Hydroxy-3-polyprenylbenzoate (R04985, EC 4.1.1.98). Catalysed by 4-hydroxy-3-polyprenylbenzoate decarboxylase: A4R40_21850; flavin prenyltransferase: A4R40_15810.
4. 2-Polyprenylphenol <=> 2-Polyprenyl-6-hydroxyphenol. 2-Polyprenylphenol + NADPH + H+ + Oxygen <=> 2-Polyprenyl-6-hydroxyphenol + NADP+ + H2O (R08768, EC 1.14.13.240). Catalysed by 2-polyprenylphenol 6-hydroxylase: A4R40_17890.
5. 2-Polyprenyl-6-hydroxyphenol <=> 2-Polyprenyl-6-methoxyphenol. 2-Polyprenyl-6-hydroxyphenol + S-Adenosyl-L-methionine <=> 2-Polyprenyl-6-methoxyphenol + S-Adenosyl-L-homocysteine (R08769, EC 2.1.1.222). Catalysed by 2-polyprenyl-6-hydroxyphenyl methylase / 3-demethylubiquinone-9 3-methyltransferase: A4R40_15245.
6. 2-Polyprenyl-6-methoxyphenol <=> 2-Methoxy-6-all-trans-polyprenyl-1,4-benzoquinol. Reaction R12658.
7. 2-Methoxy-6-all-trans-polyprenyl-1,4-benzoquinol <=> 5-Methoxy-2-methyl-3-(all-trans-polyprenyl)benzene-1,4-diol. S-Adenosyl-L-methionine + 2-Methoxy-6-all-trans-polyprenyl-1,4-benzoquinol <=> S-Adenosyl-L-homocysteine + 5-Methoxy-2-methyl-3-(all-trans-polyprenyl)benzene-1,4-diol (R09737, EC 2.1.1.201). Catalysed by demethylmenaquinone methyltransferase / 2-methoxy-6-polyprenyl-1,4-benzoquinol methylase: ubiE.
8. 5-Methoxy-2-methyl-3-(all-trans-polyprenyl)benzene-1,4-diol <=> 3-Demethylubiquinol. 5-Methoxy-2-methyl-3-(all-trans-polyprenyl)benzene-1,4-diol + Reduced acceptor + Oxygen <=> 3-Demethylubiquinol + Acceptor + H2O (R12067, EC 1.14.99.60). Catalysed by 3-demethoxyubiquinol 3-hydroxylase: ubiF (A4R40_06535).
9. 3-Demethylubiquinol <=> Ubiquinol. S-Adenosyl-L-methionine + 3-Demethylubiquinol <=> S-Adenosyl-L-homocysteine + Ubiquinol (R12657, EC 2.1.1.64). Catalysed by 2-polyprenyl-6-hydroxyphenyl methylase / 3-demethylubiquinone-9 3-methyltransferase: A4R40_15245.

[Reaction sequence 7]
1. L-Glutamyl-tRNA(Glu) <=> (S)-4-Amino-5-oxopentanoate. Reaction R04109 (hemA), as in step 2 of reaction sequence 1.
2. (S)-4-Amino-5-oxopentanoate <=> 5-Aminolevulinate. Reaction R02272 (A4R40_04505), as in step 3 of reaction sequence 1.
3. 5-Aminolevulinate <=> Porphobilinogen. Reaction R00036 (A4R40_21865), as in step 4 of reaction sequence 1.
4. Porphobilinogen <=> Hydroxymethylbilane. Reaction R00084 (hemC), as in step 5 of reaction sequence 1.
5. Hydroxymethylbilane <=> Uroporphyrinogen III. Reaction R03165 (A4R40_23020), as in step 6 of reaction sequence 1.
6. Uroporphyrinogen III <=> Precorrin 2. 2 S-Adenosyl-L-methionine + Uroporphyrinogen III <=> 2 S-Adenosyl-L-homocysteine + Precorrin 2 (R03194, EC 2.1.1.107). Catalysed by uroporphyrin-III C-methyltransferase / precorrin-2 dehydrogenase / sirohydrochlorin ferrochelatase: A4R40_03540; uroporphyrin-III C-methyltransferase: A4R40_14835; uroporphyrin-III C-methyltransferase: A4R40_23025.
7. Precorrin 2 <=> Sirohydrochlorin. Precorrin 2 + NAD+ <=> Sirohydrochlorin + NADH + H+ (R03947, EC 1.3.1.76). Catalysed by uroporphyrin-III C-methyltransferase / precorrin-2 dehydrogenase / sirohydrochlorin ferrochelatase: A4R40_03540.
8. Sirohydrochlorin <=> Siroheme. Siroheme + 2 H+ <=> Fe2+ + Sirohydrochlorin (R02864, EC 4.99.1.4). Catalysed by uroporphyrin-III C-methyltransferase / precorrin-2 dehydrogenase / sirohydrochlorin ferrochelatase: A4R40_03540.

[Reaction sequence 8]
1. Phosphoenolpyruvate + D-Erythrose 4-phosphate <=> 2-Dehydro-3-deoxy-D-arabino-heptonate 7-phosphate. Phosphoenolpyruvate + D-Erythrose 4-phosphate + H2O <=> 2-Dehydro-3-deoxy-D-arabino-heptonate 7-phosphate + Orthophosphate (R01826, EC 2.5.1.54). Catalysed by 3-deoxy-7-phosphoheptulonate synthase: A4R40_06260, A4R40_07475, A4R40_13095.
2. 2-Dehydro-3-deoxy-D-arabino-heptonate 7-phosphate <=> 3-Dehydroquinate. 2-Dehydro-3-deoxy-D-arabino-heptonate 7-phosphate <=> 3-Dehydroquinate + Orthophosphate (R03083, EC 4.2.3.4). Catalysed by 3-dehydroquinate synthase: aroB (A4R40_00440).
3. 3-Dehydroquinate <=> 3-Dehydroshikimate. 3-Dehydroquinate <=> 3-Dehydroshikimate + H2O (R03084, EC 4.2.1.10). Catalysed by 3-dehydroquinate dehydratase II: A4R40_20215.
4. 3-Dehydroshikimate <=> Shikimate. Shikimate + NADP+ <=> 3-Dehydroshikimate + NADPH + H+ (R02413, EC 1.1.1.25). Catalysed by shikimate dehydrogenase: A4R40_23300.
5. Shikimate <=> Shikimate 3-phosphate. ATP + Shikimate <=> ADP + Shikimate 3-phosphate (R02412, EC 2.7.1.71). Catalysed by shikimate kinase: aroK (A4R40_00445), aroL (A4R40_06150).
6. Shikimate 3-phosphate <=> 5-O-(1-Carboxyvinyl)-3-phosphoshikimate. Phosphoenolpyruvate + Shikimate 3-phosphate <=> Orthophosphate + 5-O-(1-Carboxyvinyl)-3-phosphoshikimate (R03460, EC 2.5.1.19). Catalysed by 3-phosphoshikimate 1-carboxyvinyltransferase: A4R40_08200, A4R40_13795, A4R40_13800.
7. 5-O-(1-Carboxyvinyl)-3-phosphoshikimate <=> Chorismate. 5-O-(1-Carboxyvinyl)-3-phosphoshikimate <=> Chorismate + Orthophosphate (R01714, EC 4.2.3.5). Catalysed by chorismate synthase: A4R40_15925.

[Reaction sequence 9]
1. Chorismate <=> Anthranilate. Chorismate + Ammonia <=> Anthranilate + Pyruvate + H2O (R00985, EC 4.1.3.27). Catalysed by anthranilate synthase component I: A4R40_12260; anthranilate synthase component II: A4R40_12265. Alternatively: Chorismate + L-Glutamine <=> Anthranilate + Pyruvate + L-Glutamate (R00986, EC 4.1.3.27). Catalysed by anthranilate synthase component I: A4R40_12260; anthranilate synthase component II: A4R40_12265.
2. Anthranilate <=> N-(5-Phospho-D-ribosyl)anthranilate. N-(5-Phospho-D-ribosyl)anthranilate + Diphosphate <=> Anthranilate + 5-Phospho-alpha-D-ribose 1-diphosphate (R01073, EC 2.4.2.18). Catalysed by anthranilate phosphoribosyltransferase: A4R40_12270.
3. N-(5-Phospho-D-ribosyl)anthranilate <=> 1-(2-Carboxyphenylamino)-1-deoxy-D-ribulose 5-phosphate (R03509, EC 5.3.1.24). Catalysed by indole-3-glycerol phosphate synthase / phosphoribosylanthranilate isomerase: A4R40_12275; phosphoribosyl isomerase A: A4R40_03985.
4. 1-(2-Carboxyphenylamino)-1-deoxy-D-ribulose 5-phosphate <=> Indoleglycerol phosphate. 1-(2-Carboxyphenylamino)-1-deoxy-D-ribulose 5-phosphate <=> Indoleglycerol phosphate + CO2 + H2O (R03508, EC 4.1.1.48). Catalysed by indole-3-glycerol phosphate synthase / phosphoribosylanthranilate isomerase: A4R40_12275.
5. Indoleglycerol phosphate <=> L-Tryptophan. L-Serine + Indoleglycerol phosphate <=> L-Tryptophan + D-Glyceraldehyde 3-phosphate + H2O (R02722, EC 4.2.1.20). Catalysed by tryptophan synthase alpha chain: A4R40_12285; tryptophan synthase beta chain: A4R40_12280.

[Reaction sequence 10]
1. Acetyl-CoA + Oxaloacetate <=> Citrate. Citrate + CoA <=> Acetyl-CoA + H2O + Oxaloacetate (R00351, EC 2.3.3.1, 2.3.3.5). Catalysed by citrate synthase: gltA (A4R40_07170), A4R40_15670; 2-methylcitrate synthase: A4R40_17605.
2. Citrate <=> cis-Aconitate. Citrate <=> cis-Aconitate + H2O (R01325, EC 4.2.1.3). Catalysed by aconitate hydratase: A4R40_12115; aconitate hydratase 2 / 2-methylisocitrate dehydratase: A4R40_17985.
3. cis-Aconitate <=> Isocitrate. Isocitrate <=> cis-Aconitate + H2O (R01900, EC 4.2.1.3). Catalysed by aconitate hydratase: A4R40_12115; aconitate hydratase 2 / 2-methylisocitrate dehydratase: A4R40_17985.
4. Isocitrate <=> Glyoxylate. Isocitrate <=> Succinate + Glyoxylate (R00479, EC 4.1.3.1). Catalysed by isocitrate/methylisocitrate lyase: A4R40_21775.
5. Acetyl-CoA + Glyoxylate <=> (S)-Malate. (S)-Malate + CoA <=> Acetyl-CoA + H2O + Glyoxylate (R00472, EC 2.3.3.9). Catalysed by malate synthase: A4R40_21780.
6. (S)-Malate <=> Oxaloacetate. (S)-Malate + NAD+ <=> Oxaloacetate + NADH + H+ (R00342, EC 1.1.1.37). Catalysed by malate dehydrogenase: A4R40_22520.

[Reaction sequence 11]
1. L-Aspartate <=> 4-Phospho-L-aspartate. ATP + L-Aspartate <=> ADP + 4-Phospho-L-aspartate (R00480, EC 2.7.2.4). Catalysed by aspartate kinase: A4R40_21700; bifunctional aspartokinase / homoserine dehydrogenase 1: thrA (A4R40_02790); bifunctional aspartokinase / homoserine dehydrogenase 2: metL (A4R40_23665).
2. 4-Phospho-L-aspartate <=> L-Aspartate 4-semialdehyde. L-Aspartate 4-semialdehyde + Orthophosphate + NADP+ <=> 4-Phospho-L-aspartate + NADPH + H+ (R02291, EC 1.2.1.11). Catalysed by aspartate-semialdehyde dehydrogenase: A4R40_00040.
3. L-Aspartate 4-semialdehyde <=> L-Homoserine. L-Homoserine + NAD+ <=> L-Aspartate 4-semialdehyde + NADH + H+ (R01773, EC 1.1.1.3). Catalysed by bifunctional aspartokinase / homoserine dehydrogenase 1: thrA; bifunctional aspartokinase / homoserine dehydrogenase 2: metL. Alternatively: L-Homoserine + NADP+ <=> L-Aspartate 4-semialdehyde + NADPH + H+ (R01775, EC 1.1.1.3). Catalysed by bifunctional aspartokinase / homoserine dehydrogenase 1: thrA; bifunctional aspartokinase / homoserine dehydrogenase 2: metL.
4. L-Homoserine <=> O-Phospho-L-homoserine. ATP + L-Homoserine <=> ADP + O-Phospho-L-homoserine (R01771, EC 2.7.1.39). Catalysed by homoserine kinase: A4R40_02795.
5. O-Phospho-L-homoserine <=> L-Threonine. O-Phospho-L-homoserine + H2O <=> L-Threonine + Orthophosphate (R01466, EC 4.2.3.1). Catalysed by threonine synthase: A4R40_02800.

[Reaction sequence 12 (genes listed for only part of it)]
1. Geranylgeranyl diphosphate <=> Prephytoene diphosphate. 2 Geranylgeranyl diphosphate <=> Diphosphate + Prephytoene diphosphate (R02065, EC 2.5.1.32). Catalysed by 15-cis-phytoene synthase: A4R40_21520.
2. Prephytoene diphosphate <=> 15-cis-Phytoene. Prephytoene diphosphate <=> Diphosphate + 15-cis-Phytoene (R04218, EC 2.5.1.32). Catalysed by 15-cis-phytoene synthase: A4R40_21520.
3. 15-cis-Phytoene <=> 15,9'-dicis-Phytofluene. Reaction R09653.
4. 15,9'-dicis-Phytofluene <=> 9,15,9'-tricis-zeta-Carotene. Reaction R09654.
5. 9,15,9'-tricis-zeta-Carotene <=> 9,9'-dicis-zeta-Carotene. Reaction R09655.
6. 9,9'-dicis-zeta-Carotene <=> 7,9,9'-tricis-Neurosporene. Reaction R09656.
7. 7,9,9'-tricis-Neurosporene <=> 7,9,7',9'-tetracis-Lycopene. Reaction R09658.
8. 7,9,7',9'-tetracis-Lycopene <=> Lycopene. Reaction R07512.
9. From the product of step 2: 15-cis-Phytoene <=> all-trans-Phytofluene. 15-cis-Phytoene + Acceptor <=> all-trans-Phytofluene + Reduced acceptor (R09692, EC 1.3.99.28, 1.3.99.29, 1.3.99.31). Catalysed by phytoene desaturase: A4R40_21515.
10. all-trans-Phytofluene <=> all-trans-zeta-Carotene. all-trans-Phytofluene + Acceptor <=> all-trans-zeta-Carotene + Reduced acceptor (R04787, EC 1.3.99.28, 1.3.99.29, 1.3.99.31). Catalysed by phytoene desaturase: A4R40_21515.
11. all-trans-zeta-Carotene <=> all-trans-Neurosporene. all-trans-zeta-Carotene + Reduced acceptor + Oxygen <=> all-trans-Neurosporene + 2 H2O + Acceptor (R04798, EC 1.3.99.26, 1.3.99.28, 1.3.99.31). Catalysed by phytoene desaturase: A4R40_21515.
12. all-trans-Neurosporene <=> Lycopene. all-trans-Neurosporene + Reduced acceptor + Oxygen <=> Lycopene + Acceptor + 2 H2O (R04800, EC 1.3.99.26, 1.3.99.31). Catalysed by phytoene desaturase: A4R40_21515.

[Reaction sequence 13]
1. Ammonia <=> L-Glutamine. ATP + L-Glutamate + Ammonia <=> ADP + Orthophosphate + L-Glutamine (R00253, EC 6.3.1.2). Catalysed by glutamine synthetase: glnA (A4R40_01160).
2. L-Glutamine <=> Carbamoyl phosphate. 2 ATP + L-Glutamine + HCO3- + H2O <=> 2 ADP + Orthophosphate + L-Glutamate + Carbamoyl phosphate (R00575, EC 6.3.5.5). Catalysed by carbamoyl-phosphate synthase large subunit: carB (A4R40_02985); carbamoyl-phosphate synthase small subunit: A4R40_02980.
3. Carbamoyl phosphate <=> L-Citrulline. Carbamoyl phosphate + L-Ornithine <=> Orthophosphate + L-Citrulline (R01398, EC 2.1.3.3). Catalysed by ornithine carbamoyltransferase: A4R40_22230.
4. L-Citrulline <=> N-(L-Arginino)succinate. ATP + L-Citrulline + L-Aspartate <=> AMP + Diphosphate + N-(L-Arginino)succinate (R01954, EC 6.3.4.5). Catalysed by argininosuccinate synthase: A4R40_22620, A4R40_23605.
5. N-(L-Arginino)succinate <=> L-Arginine. N-(L-Arginino)succinate <=> Fumarate + L-Arginine (R01086, EC 4.3.2.1). Catalysed by argininosuccinate lyase: A4R40_23600.
6. L-Arginine <=> CO2 + Ammonia. L-Arginine + 2 H2O <=> L-Ornithine + CO2 + 2 Ammonia (R13308, EC 3.5.3.27). Catalysed by arginine dihydrolase: A4R40_22615.

[Reaction sequence 14]
1. L-Valine <=> 3-Methyl-2-oxobutanoic acid. Reaction R01214 (A4R40_07235, A4R40_15195, A4R40_23230), as in step 5 of reaction sequence 2.
2. 3-Methyl-2-oxobutanoic acid <=> 2-Dehydropantoate. 5,10-Methylenetetrahydrofolate + 3-Methyl-2-oxobutanoic acid + H2O <=> Tetrahydrofolate + 2-Dehydropantoate (R01226, EC 2.1.2.11). Catalysed by 3-methyl-2-oxobutanoate hydroxymethyltransferase: panB (A4R40_04355).
3. 2-Dehydropantoate <=> (R)-Pantoate. (R)-Pantoate + NADP+ <=> 2-Dehydropantoate + NADPH + H+ (R02472, EC 1.1.1.169). Catalysed by 2-dehydropantoate 2-reductase: A4R40_19310.
4. New starting compound: L-Aspartate <=> beta-Alanine. L-Aspartate <=> beta-Alanine + CO2 (R00489, EC 4.1.1.11). Catalysed by aspartate 1-decarboxylase: A4R40_04345.
5. (R)-Pantoate + beta-Alanine <=> Pantothenate. ATP + (R)-Pantoate + beta-Alanine <=> AMP + Diphosphate + Pantothenate (R02473, EC 6.3.2.1). Catalysed by pantoate--beta-alanine ligase: panC (A4R40_04350).

[Reaction sequence 15]
1. 3-Methyl-2-oxobutanoic acid + Acetyl-CoA <=> alpha-Isopropylmalate. alpha-Isopropylmalate + CoA <=> Acetyl-CoA + 3-Methyl-2-oxobutanoic acid + H2O (R01213, EC 2.3.3.13). Catalysed by 2-isopropylmalate synthase: A4R40_18240.
2. alpha-Isopropylmalate <=> (2R,3S)-3-Isopropylmalate. alpha-Isopropylmalate <=> 2-Isopropylmaleate + H2O (R03968, EC 4.2.1.33). Catalysed by 3-isopropylmalate/(R)-2-methylmalate dehydratase large subunit: A4R40_09360, A4R40_18250; 3-isopropylmalate/(R)-2-methylmalate dehydratase small subunit: A4R40_09365, leuD (A4R40_18255). Then: (2R,3S)-3-Isopropylmalate <=> 2-Isopropylmaleate + H2O (R04001, EC 4.2.1.33). Catalysed by 3-isopropylmalate/(R)-2-methylmalate dehydratase large subunit: A4R40_09360, A4R40_18250; 3-isopropylmalate/(R)-2-methylmalate dehydratase small subunit: A4R40_09365, leuD.
3. (2R,3S)-3-Isopropylmalate => 4-Methyl-2-oxopentanoate. (2R,3S)-3-Isopropylmalate + NAD+ <=> (2S)-2-Isopropyl-3-oxosuccinate + NADH + H+ (R04426, EC 1.1.1.85). Catalysed by 3-isopropylmalate dehydrogenase: A4R40_18245. Then: 4-Methyl-2-oxopentanoate + CO2 <=> (2S)-2-Isopropyl-3-oxosuccinate (R01652). Non-enzymatic.

Name of this pathway: Biosynthesis of secondary metabolites - Photorhabdus laumondii subsp. laumondii DSPV002N
KEGG pathway plum01110
Class: Pathway map
